Cardiolipin Biosynthesis CL(18:1(9Z)/18:1(11Z)/20:4(5Z,8Z,11Z,14Z)/22:5(7Z,10Z,13Z,16Z,19Z)) (SMP0079207, PW080223)

Organism: Bos taurus
Category: Metabolic
Propagated by homology from PW029886

Description
Cardiolipin (CL) is an important component of the inner mitochondrial membrane where it constitutes about 20% of the total lipid composition. It is essential for the optimal function of numerous enzymes that are involved in mitochondrial energy metabolism. (Wikipedia) Cardiolipin biosynthesis occurs mainly in the mitochondria, but there also exists an alternative synthesis route for CDP-diacylglycerol that takes place in the endoplasmic reticulum. This second route may supplement this pathway. All membrane-localized enzymes are coloured dark green in the image. First, dihydroxyacetone phosphate (or glycerone phosphate) from glycolysis is used by the cytosolic enzyme glycerol-3-phosphate dehydrogenase [NAD(+)] to synthesize sn-glycerol 3-phosphate. Second, the mitochondrial outer membrane enzyme glycerol-3-phosphate acyltransferase esterifies an acyl-group to the sn-1 position of sn-glycerol 3-phosphate to form 1-acyl-sn-glycerol 3-phosphate (lysophosphatidic acid or LPA). Third, the enzyme 1-acyl-sn-glycerol-3-phosphate acyltransferase converts LPA into phosphatidic acid (PA or 1,2-diacyl-sn-glycerol 3-phosphate) by esterifying an acyl-group to the sn-2 position of the glycerol backbone. PA is then transferred to the inner mitochondrial membrane to continue cardiolipin synthesis. Fourth, magnesium-dependent phosphatidate cytidylyltransferase catalyzes the conversion of PA into CDP-diacylglycerol. Fifth, CDP-diacylglycerol--glycerol-3-phosphate 3-phosphatidyltransferase synthesizes phosphatidylglycerophosphate (PGP). Sixth, phosphatidylglycerophosphatase and protein-tyrosine phosphatase dephosphorylates PGP to form phosphatidylglycerol (PG). Last, cardiolipin synthase catalyzes the synthesis of cardiolipin by transferring a phosphatidyl group from a second CDP-diacylglycerol to PG. It requires a divalent metal cation cofactor.

Steps
1. NADH + Dihydroxyacetone phosphate + Hydrogen Ion => NAD + Glycerol 3-phosphate; enzyme: Glycerol-3-phosphate dehydrogenase [NAD(+)], cytoplasmic (GPD1)
2. Oleoyl-CoA + Glycerol 3-phosphate => Coenzyme A + LPA(18:1(9Z)/0:0); enzyme: Dihydroxyacetone phosphate acyltransferase (GNPAT)
3. LPA(18:1(9Z)/0:0) + cis-Vaccenoyl-CoA => Coenzyme A + PA(18:1(9Z)/18:1(11Z)); enzyme: 1-acyl-sn-glycerol-3-phosphate acyltransferase delta (AGPAT4)
4. Transport: PA(18:1(9Z)/18:1(11Z)) [Mitochondrial Outer Membrane] => PA(18:1(9Z)/18:1(11Z)) [Mitochondrial Inner Membrane]
5. Cytidine triphosphate + PA(18:1(9Z)/18:1(11Z)) => CDP-DG(18:1(9Z)/18:1(11Z)) + Pyrophosphate; enzyme: Phosphatidate cytidylyltransferase 2 (CDS2); EC 2.7.7.41
6. CDP-DG(18:1(9Z)/18:1(11Z)) + Glycerol 3-phosphate => Cytidine monophosphate + PGP(18:1(9Z)/18:1(11Z)); enzyme: CDP-diacylglycerol--glycerol-3-phosphate 3-phosphatidyltransferase, mitochondrial (PGS1); EC 2.7.8.5
7. Water + PGP(18:1(9Z)/18:1(11Z)) => PG(18:1(9Z)/18:1(11Z)) + Phosphate; enzyme: Protein tyrosine phosphatase, mitochondrial 1 (PTPMT1)
8. CDP-DG(20:4(5Z,8Z,11Z,14Z)/22:5(7Z,10Z,13Z,16Z,19Z)) + PG(18:1(9Z)/18:1(11Z)) => Cytidine monophosphate + CL(18:1(9Z)/18:1(11Z)/20:4(5Z,8Z,11Z,14Z)/22:5(7Z,10Z,13Z,16Z,19Z)); enzyme: CRLS1 protein (CRLS1)

Linked pathways
Glycolysis via Dihydroxyacetone phosphate

Proteins
Glycerol-3-phosphate dehydrogenase [NAD(+)], cytoplasmic (GPD1, Q5EA88); Phosphatidate cytidylyltransferase 2 (CDS2, A0JNC1); Dihydroxyacetone phosphate acyltransferase (GNPAT, A4IF87); CDP-diacylglycerol--glycerol-3-phosphate 3-phosphatidyltransferase, mitochondrial (PGS1, Q2KJ28); CRLS1 protein (CRLS1, A5PJS7); Protein tyrosine phosphatase, mitochondrial 1 (PTPMT1, Q2NKZ7); 1-acyl-sn-glycerol-3-phosphate acyltransferase delta (AGPAT4, Q5E9R2)

Metabolites
CDP-DG(18:1(9Z)/18:1(11Z)); CDP-DG(20:4(5Z,8Z,11Z,14Z)/22:5(7Z,10Z,13Z,16Z,19Z)); CL(18:1(9Z)/18:1(11Z)/20:4(5Z,8Z,11Z,14Z)/22:5(7Z,10Z,13Z,16Z,19Z)); Coenzyme A; Cytidine monophosphate; Cytidine triphosphate; Dihydroxyacetone phosphate; Glycerol 3-phosphate; Hydrogen Ion; LPA(18:1(9Z)/0:0); NAD; NADH; Oleoyl-CoA; PA(18:1(9Z)/18:1(11Z)); PG(18:1(9Z)/18:1(11Z)); PGP(18:1(9Z)/18:1(11Z)); Phosphate; Pyrophosphate; Water; cis-Vaccenoyl-CoA

References
PMID 22409430